# Cardiolipin Biosynthesis CL(8:0/12:0/i-18:0/i-18:0) (SMP0668534)

Organism: Rattus norvegicus
Category: Metabolite Pathway / Metabolic
Propagated by homology from SMP0227467

## Description
Cardiolipin (CL) is an important component of the inner mitochondrial membrane where it constitutes about 20% of the total lipid composition. It is essential for the optimal function of numerous enzymes that are involved in mitochondrial energy metabolism (Wikipedia). Cardiolipin biosynthesis occurs mainly in the mitochondria, but there also exists an alternative synthesis route for CDP-diacylglycerol that takes place in the endoplasmic reticulum. This second route may supplement this pathway. All membrane-localized enzymes are coloured dark green in the image. First, dihydroxyacetone phosphate (or glycerone phosphate) from glycolysis is used by the cytosolic enzyme glycerol-3-phosphate dehydrogenase [NAD(+)] to synthesize sn-glycerol 3-phosphate. Second, the mitochondrial outer membrane enzyme glycerol-3-phosphate acyltransferase esterifies an acyl-group to the sn-1 position of sn-glycerol 3-phosphate to form 1-acyl-sn-glycerol 3-phosphate (lysophosphatidic acid or LPA). Third, the enzyme 1-acyl-sn-glycerol-3-phosphate acyltransferase converts LPA into phosphatidic acid (PA or 1,2-diacyl-sn-glycerol 3-phosphate) by esterifying an acyl-group to the sn-2 position of the glycerol backbone. PA is then transferred to the inner mitochondrial membrane to continue cardiolipin synthesis. Fourth, magnesium-dependent phosphatidate cytidylyltransferase catalyzes the conversion of PA into CDP-diacylglycerol. Fifth, CDP-diacylglycerol--glycerol-3-phosphate 3-phosphatidyltransferase synthesizes phosphatidylglycerophosphate (PGP). Sixth, phosphatidylglycerophosphatase and protein-tyrosine phosphatase dephosphorylates PGP to form phosphatidylglycerol (PG). Last, cardiolipin synthase catalyzes the synthesis of cardiolipin by transferring a phosphatidyl group from a second CDP-diacylglycerol to PG. It requires a divalent metal cation cofactor.

## References
PMID 15057822, PMID 22673903, PMID 15489334, PMID 15632090